Pentose phosphate pathway in Clostridioides difficile 630
Subsystem of iCdJ794_metdraw (csbl/Jenior_CdifficileGENRE_2021), a genome-scale metabolic model of Clostridioides difficile 630. It holds 12 reactions and 19 genes.
The model file names no subsystems; reactions are grouped by the subsystem or pathway that their identifiers have in BiGG, VMH, KEGG or MetaCyc, so a group may be only a fragment of its pathway.

1. 2-dehydro-3-deoxy-D-gluconate-6-phosphate D-glyceraldehyde-3-phosphate-lyase (rxn03884_c), EC 4.1.2.-, 4.1.2.14
   2-Keto-3-deoxy-6-phosphogluconate <=> Glyceraldehyde3-phosphate + Pyruvate  (cytosol)
   Genes: 272563.8.peg.3799 and 272563.8.peg.3799

2. sedoheptulose-7-phosphate:D-glyceraldehyde-3-phosphate glyceronetransferase (rxn01333_c), EC 2.2.1.2
   Sedoheptulose7-phosphate + Glyceraldehyde3-phosphate <=> D-Erythrose4-phosphate + D-fructose-6-phosphate  (cytosol)
   Genes: 272563.8.peg.2218 or 272563.8.peg.2446 or 272563.8.peg.3250

3. 2-deoxy-D-ribose-5-phosphate acetaldehyde-lyase (D-glyceraldehyde-3-phosphate-forming) (rxn00784_c), EC 4.1.2.4
   deoxyribose-5-phosphate <=> Acetaldehyde + Glyceraldehyde3-phosphate  (cytosol)
   Genes: 272563.8.peg.1574

4. Sedoheptulose-7-phosphate:D-glyceraldehyde-3-phosphate glycolaldehyde transferase (rxn01200_c), EC 2.2.1.1
   Sedoheptulose7-phosphate + Glyceraldehyde3-phosphate <=> ribose-5-phosphate + D-Xylulose5-phosphate  (cytosol)
   Genes: (272563.8.peg.2438 or 272563.8.peg.3624) or (272563.8.peg.2439 or 272563.8.peg.3625)

5. ATP:D-ribose-5-phosphate diphosphotransferase (rxn00770_c), EC 2.7.6.1
   ATP + ribose-5-phosphate => H+ + PRPP + AMP  (cytosol)
   Genes: 272563.8.peg.3682

6. D-Ribose 1,5-phosphomutase (rxn00778_c), EC 5.4.2.2, 5.4.2.7
   Ribose 1-phosphate <=> ribose-5-phosphate  (cytosol)
   Genes: 272563.8.peg.1282 or (272563.8.peg.2304 or 272563.8.peg.3273)

7. D-ribose-5-phosphate aldose-ketose-isomerase (rxn00777_c), EC 5.3.1.6
   ribose-5-phosphate <=> D-Ribulose5-phosphate  (cytosol)
   Genes: test

8. D-Ribulose-5-phosphate 3-epimerase (rxn01116_c), EC 5.1.3.1
   D-Ribulose5-phosphate <=> D-Xylulose5-phosphate  (cytosol)
   Genes: 272563.8.peg.2436 or 272563.8.peg.2699 or 272563.8.peg.3253

9. ATP:D-ribose 5-phosphotransferase (rxn00772_c), EC 2.7.1.15
   D-Ribose + ATP => ADP + ribose-5-phosphate + H+  (cytosol)
   Genes: 272563.8.peg.320

10. ATP:(R)-glycerate 2-phosphotransferase (rxn08647_c), EC 2.7.1.-, 2.7.1.165, 2.7.1.31
   ATP + Glycerate => ADP + 2-Phospho-D-glycerate + H+  (cytosol)
   Genes: 272563.8.peg.1421

11. 2-Deoxy-D-ribose 1-phosphate 1,5-phosphomutase (rxn01986_c), EC 5.4.2.7
   deoxyribose-1-phosphate <=> deoxyribose-5-phosphate  (cytosol)
   Genes: 272563.8.peg.1282

12. Deoxyribokinase (rxn01987_c), EC 2.7.1.15
   Thyminose + ATP => ADP + H+ + deoxyribose-5-phosphate  (cytosol)
   Genes: 272563.8.peg.320

Genes: 272563.8.peg.3799, 272563.8.peg.320, 272563.8.peg.2436, 272563.8.peg.2699, 272563.8.peg.3253, 272563.8.peg.1421, 272563.8.peg.2218, 272563.8.peg.2446, 272563.8.peg.3250, 272563.8.peg.1282, 272563.8.peg.1574, 272563.8.peg.3682, 272563.8.peg.2438, 272563.8.peg.3624, 272563.8.peg.2439, 272563.8.peg.3625, 272563.8.peg.2304, 272563.8.peg.3273, test